Selenocompound metabolism in Gardnerella vaginalis
Subsystem of 2702.453 (emmamglass/bacterialvaginosis_interactions), a genome-scale metabolic model of Gardnerella vaginalis. It holds 4 reactions and 10 genes.
The model file names no subsystems; reactions are grouped by the subsystem or pathway that their identifiers have in BiGG, VMH, KEGG or MetaCyc, so a group may be only a fragment of its pathway.
Identifiers like tsm:ASU32_13775 are KEGG genes, often of other species, which seem to stand in for this genome's matching genes.

reaction | equation | compartment | EC | gene rule | PMID
rxn32752_c: Hydrogen selenide:NADP+ oxidoreductase | Selenite + 3 NADPH + 4 H+ <-> Selenide + 3 H2O + 3 NADP | cytosol | 1.8.1.-, 1.8.1.9 | tsm:ASU32_13775 or ffa:FFWV33_10370 or sfu:Sfum_3874 or gva:HMPREF0424_0054 | -
rxn16213_c: methaneselenol:NADP+ oxidoreductase | Methylselenic acid + 2 NADPH + 3 H+ <-> Methaneselenol + 2 H2O + 2 NADP | cytosol | 1.8.1.9 | tsm:ASU32_13775 or ffa:FFWV33_10370 or sfu:Sfum_3874 or gva:HMPREF0424_0054 | -
rxn23129_c: ATP:selenate adenylyltransferase | Selenate + ATP <-> PPi + Adenylylselenate | cytosol | 2.7.7.4 | bsym:CIT39_26695 or azt:TSH58p_03810 or gak:X907_0578 or abq:ABAZ39_06030 | -
rxn16206_c: 5-methyltetrahydropteroyltri-L-glutamate:L-selenohomocysteine Se-methyltransferase | Selenohomocysteine + 5-Methyltetrahydropteroyltri-L-glutamate <-> Tetrahydropteroyltri-L-glutamate + Selenomethionine | cytosol | 2.1.1.13, 2.1.1.14 | gva:HMPREF0424_0934 or daa:AKL17_2636 | -